CoA synthesis in Clostridium citroniae WAL-17108
Subsystem of AGORA 1.03 Clostridium citroniae WAL-17108, a genome-scale metabolic model of Clostridium citroniae WAL-17108. It holds 11 reactions and 12 genes.

reaction | equation | compartment | EC | gene rule | PMID
ACPS1: acyl-carrier protein synthase | apoprotein + CoA → acyl carrier protein + H+ + adenosine 3,5-bismonophosphate(4-) | cytosol | 2.7.8.7 | g.27477.CDS.4913 | -
2DHPL: 2 dehydropantoate formaldehyde lyase 3 methyl 2 oxobutanoate forming | 2-Dehydropantoate ⇌ 3-methyl-2-oxobutanoate + formaldehyde | cytosol | - | g.27477.CDS.539 | -
MOHMT: 3-methyl-2-oxobutanoate hydroxymethyltransferase | 3-methyl-2-oxobutanoate + H2O + 5,10-Methylenetetrahydrofolate → 2-Dehydropantoate + 5,6,7,8-Tetrahydrofolate | cytosol | 2.1.2.11 | g.27477.CDS.539 | -
DPRr: 2 dehydropantoate 2 reductase | 2-Dehydropantoate + H+ + NADPH ⇌ NADP+ + (R)-Pantoate | cytosol | - | 742733.3.peg.1757 or 742733.3.peg.4287 or 742733.3.peg.4340 or 742733.3.peg.4386 or 742733.3.peg.5235 | -
PANTS: pantothenate synthase | beta-alanine + ATP + (R)-Pantoate → AMP + H+ + (R)-Pantothenate + Diphosphate | cytosol | 6.3.2.1 | unknown gene | -
PNTK: Pantothenate Kinase | ATP + (R)-Pantothenate → D-4-Phosphopantothenate + ADP + H+ | cytosol | 2.7.1.33 | 742733.3.peg.3303 | -
PPNCL3: Phosphopantothenate-Cysteine Ligase | D-4-Phosphopantothenate + ATP + L-cysteine → N-((R)-4-Phosphopantothenoyl)-L-cysteine + AMP + H+ + Diphosphate | cytosol | 6.3.2, 6.3.2.5 | 742733.3.peg.3304 | -
PPCDC: Phosphopantothenoylcysteine Decarboxylase | N-((R)-4-Phosphopantothenoyl)-L-cysteine + H+ → CO2 + Pantetheine 4-phosphate | cytosol | 4.1.1.36 | 742733.3.peg.3304 | -
PTPAT: Phosphopantetheine Adenylyltransferase (Ec 2.7.7.3) | ATP + H+ + Pantetheine 4-phosphate → Dephospho-CoA + Diphosphate | cytosol | - | 742733.3.peg.3660 | -
DPCOAK: Dephospho Coenzyme A Kinase | ATP + Dephospho-CoA → ADP + CoA + H+ | cytosol | 2.7.1.24 | 742733.3.peg.5877 | -
r0671: (R)-4-Phosphopantothenate:L-Cysteine Ligase Ec:6.3.2.5 | D-4-Phosphopantothenate + CTP + L-cysteine → N-((R)-4-Phosphopantothenoyl)-L-cysteine + CMP + H+ + Diphosphate | cytosol | - | g.27477.CDS.3120 | -

Genes: g.27477.CDS.539, g.27477.CDS.4913, 742733.3.peg.5877, 742733.3.peg.1757, 742733.3.peg.4287, 742733.3.peg.4340, 742733.3.peg.4386, 742733.3.peg.5235, 742733.3.peg.3303, 742733.3.peg.3304, 742733.3.peg.3660, g.27477.CDS.3120